Reactions with no subsystem in ecModel of arx (part 5 of 11)
Subsystem of Kmarx (ecModels, model), a genome-scale metabolic model of ecModel of arx. It holds 2407 reactions and 723 genes.

reaction | equation | compartment | EC | gene rule | PMID
r_0729_REVNo6: protein lysine[c]+S-adenosyl-L-methionine[c]<=>protein N6-methyl-L-lysine[c]+S-adenosyl-L-homocysteine[c] (reversible) (No6) | 0.0073099 prot_W0T500 + pmet_r_0729_REV -> protein lysine + S-adenosyl-L-methionine | cytoplasm | - | SET5 | -
r_0729_REVNo7: protein lysine[c]+S-adenosyl-L-methionine[c]<=>protein N6-methyl-L-lysine[c]+S-adenosyl-L-homocysteine[c] (reversible) (No7) | 0.0073099 prot_W0T8J7 + pmet_r_0729_REV -> protein lysine + S-adenosyl-L-methionine | cytoplasm | - | SET6 | -
arm_r_1260: active diffusion: L-methionine [c]=>[e] (arm) | ATP + H2O + L-methionine -> pmet_r_1260 | cytoplasm | - | ADP1 or CDR4 or DNF3 or DRS2 or NEO1 or PDR5 or PDR5 or SNQ2 or SPF1 or YPK9 | -
arm_r_0676_REV: 4-methylthio-2-oxobutanoate[c]+L-glutamate[c]<=>2-oxoglutarate[c]+L-methionine[c] (reversible) (arm) | 2-oxoglutarate + L-methionine -> pmet_r_0676_REV | cytoplasm | - | AAT1 or AAT2 | -
r_0676_REVNo1: 4-methylthio-2-oxobutanoate[c]+L-glutamate[c]<=>2-oxoglutarate[c]+L-methionine[c] (reversible) (No1) | 8.6266e-07 prot_W0T718 + pmet_r_0676_REV -> 4-methylthio-2-oxobutanoate + L-glutamate | cytoplasm | - | AAT1 | -
r_0671_REVNo1: 1,2-dihydroxy-5-(methylthio)pent-1-en-3-one:oxygen oxidoreductase (formate-forming) (reversible) (No1) | 4-methylthio-2-oxobutanoate + formate + 2 H+ + 2.354e-05 prot_W0TE11 -> 1,2-dihydroxy-5-(methylthio)pent-1-en-3-one + oxygen | cytoplasm | - | ADI1 | -
r_0671No1: 1,2-dihydroxy-5-(methylthio)pent-1-en-3-one:oxygen oxidoreductase (formate-forming) (No1) | 1,2-dihydroxy-5-(methylthio)pent-1-en-3-one + oxygen + 2.354e-05 prot_W0TE11 -> 4-methylthio-2-oxobutanoate + formate + 2 H+ | cytoplasm | - | ADI1 | -
r_0670_REVNo1: 1,2-dihydroxy-5-(methylthio)pent-1-en-3-one:oxygen oxidoreductase (formate- and CO-forming) (reversible) (No1) | 3-(methylthio)propionic acid + CO + formate + 2 H+ + 2.354e-05 prot_W0TE11 -> 1,2-dihydroxy-5-(methylthio)pent-1-en-3-one + oxygen | cytoplasm | - | ADI1 | -
r_0674_REVNo1: 2-hydroxy-5-(methylthio)-3-oxopent-1-enyl phosphate phosphohydrolase (reversible) (No1) | 1,2-dihydroxy-5-(methylthio)pent-1-en-3-one + phosphate + 2.8044e-05 prot_W0T423 -> 2-hydroxy-3-keto-5-methylthiopentenyl-1-phosphate + H2O | cytoplasm | - | UTR4 | -
r_0673_REVNo1: 5-(methylsulfanyl)-2,3-dioxopentyl phosphate[c]<=>2-hydroxy-3-keto-5-methylthiopentenyl-1-phosphate[c] (reversible) (No1) | 2-hydroxy-3-keto-5-methylthiopentenyl-1-phosphate + 2.8044e-05 prot_W0T423 -> 5-(methylsulfanyl)-2,3-dioxopentyl phosphate | cytoplasm | - | UTR4 | -
r_0675No1: 5-(methylthio)-2,3-dioxopentyl-phosphate phosphohydrolase (isomerizing) (No1) | 5-(methylsulfanyl)-2,3-dioxopentyl phosphate + H2O + 2.8044e-05 prot_W0T423 -> 1,2-dihydroxy-5-(methylthio)pent-1-en-3-one + phosphate | cytoplasm | - | UTR4 | -
r_0675_REVNo1: 5-(methylthio)-2,3-dioxopentyl-phosphate phosphohydrolase (isomerizing) (reversible) (No1) | 1,2-dihydroxy-5-(methylthio)pent-1-en-3-one + phosphate + 2.8044e-05 prot_W0T423 -> 5-(methylsulfanyl)-2,3-dioxopentyl phosphate + H2O | cytoplasm | - | UTR4 | -
r_0940_REVNo1: D-ribulose 5-phosphate formate-lyase (L-3,4-dihydroxybutan-2-one 4-phosphate-forming) (reversible) (No1) | 2-hydroxy-3-oxobutyl phosphate + formate + 3.9683e-05 prot_W0TFQ0 -> D-ribulose 5-phosphate + H+ | cytoplasm | - | RIB3 | -
r_0940No1: D-ribulose 5-phosphate formate-lyase (L-3,4-dihydroxybutan-2-one 4-phosphate-forming) (No1) | D-ribulose 5-phosphate + H+ + 3.9683e-05 prot_W0TFQ0 -> 2-hydroxy-3-oxobutyl phosphate + formate | cytoplasm | - | RIB3 | -
r_0938No1: 5-amino-6-(D-ribitylamino)uracil butanedionetransferase (No1) | 2-hydroxy-3-oxobutyl phosphate + 5-amino-6-(D-ribitylamino)uracil + 0.003655 prot_W0T644 -> 6,7-dimethyl-8-(1-D-ribityl)lumazine + 3 H+ + 2 H2O + phosphate | cytoplasm | - | RIB4 | -
r_0932: 6,7-Dimethyl-8-(1-D-ribityl)lumazine:6,7-dimethyl-8-(1-D-ribityl)lumazine 2,3-butanediyltransferase | 2 6,7-dimethyl-8-(1-D-ribityl)lumazine + H+ -> 5-amino-6-(D-ribitylamino)uracil + riboflavin | cytoplasm | - | RIB5 | -
r_0937: ATP:riboflavin 5'-phosphotransferase | ATP + riboflavin -> ADP + FMN + H+ | cytoplasm | - | FMN1 | -
r_0934: ATP:FMN adenylyltransferase | ATP + FMN + H+ -> diphosphate + FAD | cytoplasm | - | FAD1 | -
r_0936: riboflavin-5-phosphate phosphohydrolase (acid optimum) | FMN + H2O -> phosphate + riboflavin | cytoplasm | - | KLMA_40003 or LTP1 | -
arm_r_0650_REV: L-Cysteine:2-oxoglutarate aminotransferase (reversible) (arm) | L-glutamate + mercaptopyruvate -> pmet_r_0650_REV | cytoplasm | - | AAT1 or AAT2 | -
r_0650_REVNo1: L-Cysteine:2-oxoglutarate aminotransferase (reversible) (No1) | 4.1459e-07 prot_W0T718 + pmet_r_0650_REV -> 2-oxoglutarate + L-cysteine | cytoplasm | - | AAT1 | -
r_0070_REV: 2,5-dioxopentanoate:NADP+ 5-oxidoreductase (reversible) | 2-oxoglutarate + 2 H+ + NADPH -> 2,5-dioxopentanoate + H2O + NADP(+) | cytoplasm | - | ALD2 or ALD4 or ALD5 or ALD6 or aldA | -
r_1083: 6-oxohexanoate:NADP oxidoreductase | adipate semialdehyde + H2O + NADP(+) -> adipate + H+ + NADPH | cytoplasm | - | ALD2 or ALD4 or ALD5 or ALD6 or aldA | -
r_1083_REV: 6-oxohexanoate:NADP oxidoreductase (reversible) | adipate + H+ + NADPH -> adipate semialdehyde + H2O + NADP(+) | cytoplasm | - | ALD2 or ALD4 or ALD5 or ALD6 or aldA | -
r_1084: 6-Hydroxyhexanoate:NADP+ oxidoreductase | 6-hydroxyhexanoic acid + NADP(+) -> adipate semialdehyde + H+ + NADPH | cytoplasm | - | ADH1 or ADH2 or ADH3 or ADH4 or ADH6 or GRE2 | -
r_1084_REV: 6-Hydroxyhexanoate:NADP+ oxidoreductase (reversible) | adipate semialdehyde + H+ + NADPH -> 6-hydroxyhexanoic acid + NADP(+) | cytoplasm | - | ADH1 or ADH2 or ADH3 or ADH4 or ADH6 or GRE2 | -
r_1093: carboxyphosphamide:NADP+ oxidoreductase | aldophosphamide + H2O + NADP(+) -> carboxyphosphamide + H+ + NADPH | cytoplasm | - | ALD2 or ALD4 or ALD5 or ALD6 or aldA | -
r_1091_REV: carboxyphosphamide:NAD+ oxidoreductase (reversible) | carboxyphosphamide + H+ + NADH -> aldophosphamide + H2O + NAD | cytoplasm | - | ALD2 or ALD4 or ALD5 or ALD6 or aldA | -
r_1089: 4-glutathionyl cyclophosphamide hydrolase | aldophosphamide + glutathione -> 4-glutathionyl cyclophosphamide + H+ + H2O | cytoplasm | - | URE2 | -
r_1091: carboxyphosphamide:NAD+ oxidoreductase | aldophosphamide + H2O + NAD -> carboxyphosphamide + H+ + NADH | cytoplasm | - | ALD2 or ALD4 or ALD5 or ALD6 or aldA | -
r_1093_REV: carboxyphosphamide:NADP+ oxidoreductase (reversible) | carboxyphosphamide + H+ + NADPH -> aldophosphamide + H2O + NADP(+) | cytoplasm | - | ALD2 or ALD4 or ALD5 or ALD6 or aldA | -
r_1168: D-Arabinose:NADP+ 1-oxidoreductase | D-arabinose + NADP(+) -> D-arabinono-1,4-lactone + H+ + NADPH | cytoplasm | - | ARA1 | -
r_1167_REV: D-Arabinose:NAD+ 1-oxidoreductase (reversible) | D-arabinono-1,4-lactone + H+ + NADH -> D-arabinose + NAD | cytoplasm | - | ARA1 or ARA2 | -
r_1167: D-Arabinose:NAD+ 1-oxidoreductase | D-arabinose + NAD -> D-arabinono-1,4-lactone + H+ + NADH | cytoplasm | - | ARA1 or ARA2 | -
r_1168_REV: D-Arabinose:NADP+ 1-oxidoreductase (reversible) | D-arabinono-1,4-lactone + H+ + NADPH -> D-arabinose + NADP(+) | cytoplasm | - | ARA1 | -
r_0166_REV: H+[c]+NADPH[c]+oxygen[c]+trimethylamine[c]<=>H2O[c]+NADP(+)[c]+trimethylamine N-oxide[c] (reversible) | H2O + NADP(+) + trimethylamine N-oxide -> H+ + NADPH + oxygen + trimethylamine | cytoplasm | - | FMO1 or YUC8 or fmo1 or fmo1 | -
r_0166: H+[c]+NADPH[c]+oxygen[c]+trimethylamine[c]<=>H2O[c]+NADP(+)[c]+trimethylamine N-oxide[c] | H+ + NADPH + oxygen + trimethylamine -> H2O + NADP(+) + trimethylamine N-oxide | cytoplasm | - | FMO1 or YUC8 or fmo1 or fmo1 | -
r_0305_REV: trans-Hex-2-enoyl-CoA reductase (reversible) | hexanoyl-CoA + NADP(+) -> H+ + NADPH + trans-hex-2-enoyl-CoA | cytoplasm | - | ETR1 | -
r_0305: trans-Hex-2-enoyl-CoA reductase | H+ + NADPH + trans-hex-2-enoyl-CoA -> hexanoyl-CoA + NADP(+) | cytoplasm | - | ETR1 | -
r_0942_REV: 2,5-diamino-6-(5-phospho-D-ribitylamino)pyrimidin-4(3H)-one:NADP+ 1'-oxidoreductase (reversible) | 2,5-diamino-6-(5-phospho-D-ribitylamino)pyrimidin-4(3H)-one + NADP(+) -> 2,5-diamino-4-hydroxy-6-(5-phosphoribosylamino)pyrimidine + H+ + NADPH | cytoplasm | - | RIB7 | -
r_0941: 2,5-diamino-6-(5-phospho-D-ribitylamino)pyrimidin-4(3H)-one:NAD+ 1'-oxidoreductase | 2,5-diamino-4-hydroxy-6-(5-phosphoribosylamino)pyrimidine + H+ + NADH -> 2,5-diamino-6-(5-phospho-D-ribitylamino)pyrimidin-4(3H)-one + NAD | cytoplasm | - | RIB7 | -
r_0943: 2,5-diamino-6-(5-phospho-D-ribitylamino)pyrimidin-4(3H)-one 2-aminohydrolase | 2,5-diamino-6-(5-phospho-D-ribitylamino)pyrimidin-4(3H)-one + H+ + H2O -> 5-amino-6-(5-phosphoribitylamino)uracil + ammonium | cytoplasm | - | RIB2 | -
r_0943_REV: 2,5-diamino-6-(5-phospho-D-ribitylamino)pyrimidin-4(3H)-one 2-aminohydrolase (reversible) | 5-amino-6-(5-phosphoribitylamino)uracil + ammonium -> 2,5-diamino-6-(5-phospho-D-ribitylamino)pyrimidin-4(3H)-one + H+ + H2O | cytoplasm | - | RIB2 | -
r_0941_REV: 2,5-diamino-6-(5-phospho-D-ribitylamino)pyrimidin-4(3H)-one:NAD+ 1'-oxidoreductase (reversible) | 2,5-diamino-6-(5-phospho-D-ribitylamino)pyrimidin-4(3H)-one + NAD -> 2,5-diamino-4-hydroxy-6-(5-phosphoribosylamino)pyrimidine + H+ + NADH | cytoplasm | - | RIB7 | -
r_0942: 2,5-diamino-6-(5-phospho-D-ribitylamino)pyrimidin-4(3H)-one:NADP+ 1'-oxidoreductase | 2,5-diamino-4-hydroxy-6-(5-phosphoribosylamino)pyrimidine + H+ + NADPH -> 2,5-diamino-6-(5-phospho-D-ribitylamino)pyrimidin-4(3H)-one + NADP(+) | cytoplasm | - | RIB7 | -
r_1213_REV: squalene synthase (reversible) | 2 diphosphate + NADP(+) + squalene -> 2 farnesyl diphosphate + H+ + NADPH | cytoplasm | - | ERG9 | -
r_0313: Farnesyl-diphosphate:farnesyl-diphosphate farnesyltransferase | 2 farnesyl diphosphate -> diphosphate + presqualene diphosphate | cytoplasm | - | ERG9 | -
r_0315: Presqualene diphosphate:farnesyl-diphosphate farnesyltransferase | H+ + NADPH + presqualene diphosphate -> diphosphate + NADP(+) + squalene | cytoplasm | - | ERG9 | -
arm_r_0049: Isocitrate:NADP+ oxidoreductase (arm) | 2 H+ + isocitrate + NADP(+) -> pmet_r_0049 | cytoplasm | - | IDP1 or IDP2 | -
r_0049No1: Isocitrate:NADP+ oxidoreductase (No1) | 4.7646e-06 prot_W0TEG4 + pmet_r_0049 -> NADPH + oxalosuccinate | cytoplasm | - | IDP1 | -
arm_r_0035: oxalosuccinate carboxy-lyase (2-oxoglutarate-forming) (arm) | oxalosuccinate -> pmet_r_0035 | cytoplasm | - | IDP1 or IDP2 | -
r_0035No1: oxalosuccinate carboxy-lyase (2-oxoglutarate-forming) (No1) | pmet_r_0035 + 3.858e-06 prot_W0TEG4 -> 2-oxoglutarate + CO2 + 2 H+ | cytoplasm | - | IDP1 | -
arm_r_0586: L-Glutamate:NAD+ oxidoreductase (deaminating) (arm) | 2-oxoglutarate + ammonium + H+ + NADH -> pmet_r_0586 | cytoplasm | - | GDH2 or GDH3 | -
r_0586No1: L-Glutamate:NAD+ oxidoreductase (deaminating) (No1) | pmet_r_0586 + 8.0749e-07 prot_W0T6D8 -> H2O + L-glutamate + NAD | cytoplasm | - | GDH2 | -
arm_r_0662_REV: L-cysteate:2-oxoglutarate aminotransferase (reversible) (arm) | 3-sulfopyruvate + L-glutamate -> pmet_r_0662_REV | cytoplasm | - | AAT1 or AAT2 | -
r_0662_REVNo1: L-cysteate:2-oxoglutarate aminotransferase (reversible) (No1) | 4.1459e-07 prot_W0T718 + pmet_r_0662_REV -> 2-oxoglutarate + L-cysteate | cytoplasm | - | AAT1 | -
arm_r_0591: L-Aspartate:2-oxoglutarate aminotransferase (arm) | 2-oxoglutarate + L-aspartate -> pmet_r_0591 | cytoplasm | - | AAT1 or AAT2 | -
r_0591No1: L-Aspartate:2-oxoglutarate aminotransferase (No1) | pmet_r_0591 + 8.6266e-07 prot_W0T718 -> L-glutamate + oxaloacetate | cytoplasm | - | AAT1 | -
r_0678_REVNo1: L-Leucine:2-oxoglutarate aminotransferase (reversible) (No1) | 4-methyl-2-oxopentanoate + L-glutamate + 2.584e-07 prot_W0T5N8 -> 2-oxoglutarate + L-leucine | cytoplasm | - | BAT1 | -
arm_r_0651: L-cysteine:2-oxoglutarate aminotransferase (arm) | 2-oxoglutarate + L-cysteine -> pmet_r_0651 | cytoplasm | - | AAT1 or AAT2 | -
r_0651No1: L-cysteine:2-oxoglutarate aminotransferase (No1) | 8.6266e-07 prot_W0T718 + pmet_r_0651 -> DL-glutamate + mercaptopyruvate | cytoplasm | - | AAT1 | -
arm_r_0651_REV: L-cysteine:2-oxoglutarate aminotransferase (reversible) (arm) | DL-glutamate + mercaptopyruvate -> pmet_r_0651_REV | cytoplasm | - | AAT1 or AAT2 | -
r_0651_REVNo1: L-cysteine:2-oxoglutarate aminotransferase (reversible) (No1) | 4.8393e-07 prot_W0T718 + pmet_r_0651_REV -> 2-oxoglutarate + L-cysteine | cytoplasm | - | AAT1 | -
arm_r_0662: L-cysteate:2-oxoglutarate aminotransferase (arm) | 2-oxoglutarate + L-cysteate -> pmet_r_0662 | cytoplasm | - | AAT1 or AAT2 | -
r_0662No1: L-cysteate:2-oxoglutarate aminotransferase (No1) | 8.6266e-07 prot_W0T718 + pmet_r_0662 -> 3-sulfopyruvate + L-glutamate | cytoplasm | - | AAT1 | -
r_0682_REVNo1: L-Isoleucine:2-oxoglutarate aminotransferase (reversible) (No1) | (S)-3-methyl-2-oxopentanoate + L-glutamate + 2.584e-07 prot_W0T5N8 -> 2-oxoglutarate + L-isoleucine | cytoplasm | - | BAT1 | -
arm_r_0663: 3-sulfino-L-alanine:2-oxoglutarate aminotransferase (arm) | 2-oxoglutarate + 3-sulfino-L-alanine -> pmet_r_0663 | cytoplasm | - | AAT1 or AAT2 | -
r_0663No1: 3-sulfino-L-alanine:2-oxoglutarate aminotransferase (No1) | 8.6266e-07 prot_W0T718 + pmet_r_0663 -> 3-sulfinylpyruvate + L-glutamate | cytoplasm | - | AAT1 | -
arm_r_0800_REV: L-Phenylalanine:2-oxoglutarate aminotransferase (reversible) (arm) | keto-phenylpyruvate + L-glutamate -> pmet_r_0800_REV | cytoplasm | - | AAT1 or AAT2 or ARO8 or ARO8 | -
r_0800_REVNo1: L-Phenylalanine:2-oxoglutarate aminotransferase (reversible) (No1) | 4.1459e-07 prot_W0T718 + pmet_r_0800_REV -> 2-oxoglutarate + L-phenylalanine | cytoplasm | - | AAT1 | -
r_0678No1: L-Leucine:2-oxoglutarate aminotransferase (No1) | 2-oxoglutarate + L-leucine + 3.0933e-07 prot_W0T5N8 -> 4-methyl-2-oxopentanoate + L-glutamate | cytoplasm | - | BAT1 | -
r_1137: 4-methyl-2-oxopentanoate decarboxylase | 4-methyl-2-oxopentanoate + H+ -> 3-methylbutanal + CO2 | cytoplasm | - | THI3 | -
r_1147: aldehyde dehydrogenase (isoamyl alcohol, NADP) | 3-methylbutanal + H+ + NADPH -> isoamylol + NADP(+) | cytoplasm | - | ADH6 | -
r_1143: alcohol acetyltransferase (isoamyl alcohol) | acetyl-CoA + isoamylol -> CoA + isoamyl acetate | cytoplasm | - | ATF1 | -
r_1183: isoamyl acetate-hydrolyzing esterase | H2O + isoamyl acetate -> acetate + H+ + isoamylol | cytoplasm | - | IAH1 | -
r_0630No1: L-homoserine:NADP+ oxidoreductase (No1) | L-homoserine + NADP(+) + 2.7367e-05 prot_W0TAS9 -> H+ + L-aspartate 4-semialdehyde + NADPH | cytoplasm | - | HOM6 | -
r_0628_REVNo1: L-Homoserine:NAD+ oxidoreductase (reversible) (No1) | H+ + L-aspartate 4-semialdehyde + NADH + 1.2302e-05 prot_W0TAS9 -> L-homoserine + NAD | cytoplasm | - | HOM6 | -
r_0627: ATP:L-homoserine O-phosphotransferase | ATP + L-homoserine -> ADP + H+ + O-phospho-L-homoserine | cytoplasm | - | THR1 | -
r_0625: O-phospho-L-homoserine phosphate-lyase (adding water;L-threonine-forming) | H2O + O-phospho-L-homoserine -> L-threonine + phosphate | cytoplasm | - | THR4 | -
r_1111: L-Threonine:tRNA(Thr) ligase (AMP-forming) | ATP + L-threonine + tRNA(Thr), cytoplasmic -> AMP + diphosphate + Thr-tRNA(Thr) | cytoplasm | - | MST1 or THS1 | -
r_0618No1: L-threonine ammonia-lyase (2-oxobutanoate-forming) (No1) | L-threonine + 9.6787e-07 prot_W0TDS0 -> 2-oxobutanoate + ammonium | cytoplasm | - | ILV1 | -
r_0658: Acetyl-CoA:L-homoserine O-acetyltransferase | acetyl-CoA + L-homoserine -> CoA + O-acetyl-L-homoserine | cytoplasm | - | MET2 or cys2 | -
r_1197: O-acetyl-L-homoserine:methanethiol 3-amino-3-carboxypropyltransferase; | methanethiol + O-acetyl-L-homoserine -> acetate + H+ + L-methionine | cytoplasm | - | MET17 | -
r_0628No1: L-Homoserine:NAD+ oxidoreductase (No1) | L-homoserine + NAD + 2.7367e-05 prot_W0TAS9 -> H+ + L-aspartate 4-semialdehyde + NADH | cytoplasm | - | HOM6 | -
r_0630_REVNo1: L-homoserine:NADP+ oxidoreductase (reversible) (No1) | H+ + L-aspartate 4-semialdehyde + NADPH + 1.2302e-05 prot_W0TAS9 -> L-homoserine + NADP(+) | cytoplasm | - | HOM6 | -
r_0848No1: Hydrogen selenide:NADP+ oxidoreductase (No1) | 3 H2O + hydrogen selenide + 3 NADP(+) + 6.3565e-06 prot_W0T8A7 -> 5 H+ + 3 NADPH + selenite | cytoplasm | - | TRR1 | -
r_0848_REVNo1: Hydrogen selenide:NADP+ oxidoreductase (reversible) (No1) | 5 H+ + 3 NADPH + selenite + 2.5025e-05 prot_W0T8A7 -> 3 H2O + hydrogen selenide + 3 NADP(+) | cytoplasm | - | TRR1 | -
arm_r_0861: Isocitrate:NADP+ oxidoreductase (decarboxylating) (arm) | isocitrate + NADP(+) -> pmet_r_0861 | cytoplasm | - | IDP1 or IDP2 | -
r_0861No1: Isocitrate:NADP+ oxidoreductase (decarboxylating) (No1) | 4.7646e-06 prot_W0TEG4 + pmet_r_0861 -> 2-oxoglutarate + CO2 + NADPH | cytoplasm | - | IDP1 | -
r_0680No1: L-Valine:2-oxoglutarate aminotransferase (No1) | 2-oxoglutarate + L-valine + 2.2474e-07 prot_W0T5N8 -> 3-methyl-2-oxobutanoate + L-glutamate | cytoplasm | - | BAT1 | -
r_0682No1: L-Isoleucine:2-oxoglutarate aminotransferase (No1) | 2-oxoglutarate + L-isoleucine + 2.584e-07 prot_W0T5N8 -> (S)-3-methyl-2-oxopentanoate + L-glutamate | cytoplasm | - | BAT1 | -
arm_r_0759: L-erythro-4-hydroxyglutamate:2-oxoglutarate aminotransferase (arm) | 2-oxoglutarate + erythro-4-hydroxy-L-glutamic acid -> pmet_r_0759 | cytoplasm | - | AAT1 or AAT2 | -
r_0759No1: L-erythro-4-hydroxyglutamate:2-oxoglutarate aminotransferase (No1) | 8.6266e-07 prot_W0T718 + pmet_r_0759 -> D-4-hydroxy-2-oxoglutarate + H+ + L-glutamate | cytoplasm | - | AAT1 | -
r_0759No2: L-erythro-4-hydroxyglutamate:2-oxoglutarate aminotransferase (No2) | 8.6266e-07 prot_W0T8Z5 + pmet_r_0759 -> D-4-hydroxy-2-oxoglutarate + H+ + L-glutamate | cytoplasm | - | AAT2 | -
arm_r_0800: L-Phenylalanine:2-oxoglutarate aminotransferase (arm) | 2-oxoglutarate + L-phenylalanine -> pmet_r_0800 | cytoplasm | - | AAT1 or AAT2 or ARO8 or ARO8 | -
r_0800No1: L-Phenylalanine:2-oxoglutarate aminotransferase (No1) | 8.6266e-07 prot_W0T718 + pmet_r_0800 -> keto-phenylpyruvate + L-glutamate | cytoplasm | - | AAT1 | -
r_0799: phenylpyruvate carboxy-lyase (phenylacetaldehyde-forming) | H+ + keto-phenylpyruvate -> CO2 + phenylacetaldehyde | cytoplasm | - | ARO10 | -
r_0836: aldehyde dehydrogenase (2-phenylethanol, NADP) | H+ + NADPH + phenylacetaldehyde -> 2-phenylethanol + NADP(+) | cytoplasm | - | ADH6 | -
r_0833: alcohol acetyltransferase (phenylethanol alcohol) | 2-phenylethanol + acetyl-CoA -> CoA + phenethyl acetate | cytoplasm | - | ATF1 | -
r_1118No1: (3R)-3-Hydroxyacyl-CoA:NADP+ oxidoreductase (No1) | (3R)-3-hydroxyacyl-CoA + NADP(+) + 9.8155e-07 prot_W0T7P9 -> 3-oxoacyl-CoA + H+ + NADPH | cytoplasm | - | KLMA_30357 | -
r_1118_REVNo1: (3R)-3-Hydroxyacyl-CoA:NADP+ oxidoreductase (reversible) (No1) | 3-oxoacyl-CoA + H+ + NADPH + 7.5689e-05 prot_W0T7P9 -> (3R)-3-hydroxyacyl-CoA + NADP(+) | cytoplasm | - | KLMA_30357 | -
arm_r_1205: S-(hydroxymethyl)glutathione:NADP+ oxidoreductase (arm) | NADP(+) + S-(hydroxymethyl)glutathione -> pmet_r_1205 | cytoplasm | - | SFA1 or adh | -
r_1205No1: S-(hydroxymethyl)glutathione:NADP+ oxidoreductase (No1) | 1.2346e-05 prot_W0TFU0 + pmet_r_1205 -> NADPH + S-formylglutathione | cytoplasm | - | SFA1 | -
r_0162No1: S-Formylglutathione hydrolase (No1) | H2O + S-formylglutathione + 9.7466e-06 prot_W0TD40 -> formate + glutathione + H+ | cytoplasm | - | KLMA_50082 | -
arm_r_0167_REV: S-(hydroxymethyl)glutathione dehydrogenase (reversible) (arm) | NADH + S-formylglutathione -> pmet_r_0167_REV | cytoplasm | - | SFA1 or adh | -
r_0167_REVNo1: S-(hydroxymethyl)glutathione dehydrogenase (reversible) (No1) | 8.0515e-06 prot_W0TFU0 + pmet_r_0167_REV -> NAD + S-(hydroxymethyl)glutathione | cytoplasm | - | SFA1 | -
arm_r_0167: S-(hydroxymethyl)glutathione dehydrogenase (arm) | NAD + S-(hydroxymethyl)glutathione -> pmet_r_0167 | cytoplasm | - | SFA1 or adh | -
r_0167No1: S-(hydroxymethyl)glutathione dehydrogenase (No1) | 1.2346e-05 prot_W0TFU0 + pmet_r_0167 -> NADH + S-formylglutathione | cytoplasm | - | SFA1 | -
r_0167No2: S-(hydroxymethyl)glutathione dehydrogenase (No2) | 1.2346e-05 prot_W0TC93 + pmet_r_0167 -> NADH + S-formylglutathione | cytoplasm | - | adh | -
r_0167_REVNo2: S-(hydroxymethyl)glutathione dehydrogenase (reversible) (No2) | 8.0515e-06 prot_W0TC93 + pmet_r_0167_REV -> NAD + S-(hydroxymethyl)glutathione | cytoplasm | - | adh | -
r_1205No2: S-(hydroxymethyl)glutathione:NADP+ oxidoreductase (No2) | 1.2346e-05 prot_W0TC93 + pmet_r_1205 -> NADPH + S-formylglutathione | cytoplasm | - | adh | -
r_0853_REVNo1: methaneselenol:NADP+ oxidoreductase (reversible) (No1) | 2 H2O + methaneselenol + 2 NADP(+) + 6.3565e-06 prot_W0T8A7 -> 2 H+ + methylselenic acid + 2 NADPH | cytoplasm | - | TRR1 | -
r_0853No1: methaneselenol:NADP+ oxidoreductase (No1) | 2 H+ + methylselenic acid + 2 NADPH + 1.6683e-05 prot_W0T8A7 -> 2 H2O + methaneselenol + 2 NADP(+) | cytoplasm | - | TRR1 | -
r_1117: (3R)-3-Hydroxyacyl-CoA hydro-lyase | (3R)-3-hydroxyacyl-CoA -> cis-2,3-dehydroacyl-CoA + H2O | cytoplasm | - | FOX2 | -
r_1117_REV: (3R)-3-Hydroxyacyl-CoA hydro-lyase (reversible) | cis-2,3-dehydroacyl-CoA + H2O -> (3R)-3-hydroxyacyl-CoA | cytoplasm | - | FOX2 | -
arm_r_0834: aldehyde dehydrogenase (2-phenylethanol, NAD) (arm) | H+ + NADH + phenylacetaldehyde -> pmet_r_0834 | cytoplasm | - | ADH1 or ADH2 or ADH3 or ADH4 or SFA1 | -
r_0834No1: aldehyde dehydrogenase (2-phenylethanol, NAD) (No1) | 8.0515e-06 prot_W0TBC6 + pmet_r_0834 -> 2-phenylethanol + NAD | cytoplasm | - | ADH1 | -
r_0834No2: aldehyde dehydrogenase (2-phenylethanol, NAD) (No2) | 8.0515e-06 prot_W0TDP8 + pmet_r_0834 -> 2-phenylethanol + NAD | cytoplasm | - | ADH2 | -
r_0834No3: aldehyde dehydrogenase (2-phenylethanol, NAD) (No3) | 8.0515e-06 prot_W0TG45 + pmet_r_0834 -> 2-phenylethanol + NAD | cytoplasm | - | ADH3 | -
r_0834No4: aldehyde dehydrogenase (2-phenylethanol, NAD) (No4) | 8.0515e-06 prot_W0T723 + pmet_r_0834 -> 2-phenylethanol + NAD | cytoplasm | - | ADH4 | -
r_0834No5: aldehyde dehydrogenase (2-phenylethanol, NAD) (No5) | 8.0515e-06 prot_W0TFU0 + pmet_r_0834 -> 2-phenylethanol + NAD | cytoplasm | - | SFA1 | -
r_1188: L-Tryptophan:phenylpyruvate aminotransferase | keto-phenylpyruvate + L-tryptophan -> indole-3-pyruvate + L-phenylalanine | cytoplasm | - | ARO9 | -
r_1188_REV: L-Tryptophan:phenylpyruvate aminotransferase (reversible) | indole-3-pyruvate + L-phenylalanine -> keto-phenylpyruvate + L-tryptophan | cytoplasm | - | ARO9 | -
r_0811: L-Tryptophan -tRNA(Trp) ligase (AMP-forming) | ATP + L-tryptophan + tRNA(Trp), cytoplasmic -> AMP + diphosphate + Trp-tRNA(Trp) | cytoplasm | - | MSW1 or WRS1 | -
r_1108: L-Phenylalanine:tRNA(Ala) ligase (AMP-forming) | ATP + L-phenylalanine + tRNA(Phe), cytoplasmic -> AMP + diphosphate + Phe-tRNA(Phe) | cytoplasm | - | FRS1 or FRS2 or pheS | -
r_0800No2: L-Phenylalanine:2-oxoglutarate aminotransferase (No2) | 8.6266e-07 prot_W0T8Z5 + pmet_r_0800 -> keto-phenylpyruvate + L-glutamate | cytoplasm | - | AAT2 | -
r_0800No3: L-Phenylalanine:2-oxoglutarate aminotransferase (No3) | pmet_r_0800 + 8.6266e-07 prot_W0T517 -> keto-phenylpyruvate + L-glutamate | cytoplasm | - | ARO8 | -
r_0800No4: L-Phenylalanine:2-oxoglutarate aminotransferase (No4) | pmet_r_0800 + 8.6266e-07 prot_W0TBP5 -> keto-phenylpyruvate + L-glutamate | cytoplasm | - | ARO8 | -
arm_r_1040: L-tyrosine:2-oxoglutarate aminotransferase (arm) | 2-oxoglutarate + L-tyrosine -> pmet_r_1040 | cytoplasm | - | AAT1 or AAT2 or ARO8 or ARO8 | -
r_1040No1: L-tyrosine:2-oxoglutarate aminotransferase (No1) | 8.6266e-07 prot_W0T718 + pmet_r_1040 -> 3-(4-hydroxyphenyl)pyruvate + L-glutamate | cytoplasm | - | AAT1 | -
r_1040No2: L-tyrosine:2-oxoglutarate aminotransferase (No2) | 8.6266e-07 prot_W0T8Z5 + pmet_r_1040 -> 3-(4-hydroxyphenyl)pyruvate + L-glutamate | cytoplasm | - | AAT2 | -
r_1040No3: L-tyrosine:2-oxoglutarate aminotransferase (No3) | 8.6266e-07 prot_W0T517 + pmet_r_1040 -> 3-(4-hydroxyphenyl)pyruvate + L-glutamate | cytoplasm | - | ARO8 | -
r_1040No4: L-tyrosine:2-oxoglutarate aminotransferase (No4) | 8.6266e-07 prot_W0TBP5 + pmet_r_1040 -> 3-(4-hydroxyphenyl)pyruvate + L-glutamate | cytoplasm | - | ARO8 | -
r_0716_REVNo1: N6-(L-1,3-Dicarboxypropyl)-L-lysine:NAD+ oxidoreductase (L-lysine-forming) (reversible) (No1) | 2-oxoglutarate + H+ + L-lysine + NADH + 1.4775e-05 prot_W0T9U4 -> H2O + L-saccharopine + NAD | cytoplasm | - | LYS1 | -
r_0716No1: N6-(L-1,3-Dicarboxypropyl)-L-lysine:NAD+ oxidoreductase (L-lysine-forming) (No1) | H2O + L-saccharopine + NAD + 1.4775e-05 prot_W0T9U4 -> 2-oxoglutarate + H+ + L-lysine + NADH | cytoplasm | - | LYS1 | -
arm_r_1106: L-Lysine:tRNALys ligase (AMP-forming) (arm) | ATP + L-lysine + tRNA(Lys), cytoplasmic -> pmet_r_1106 | cytoplasm | - | KRS1 or MSK1 | -
r_1106No1: L-Lysine:tRNALys ligase (AMP-forming) (No1) | pmet_r_1106 + 6.0783e-06 prot_W0TBE8 -> AMP + diphosphate + Lys-tRNA(Lys) | cytoplasm | - | KRS1 | -
r_1106No2: L-Lysine:tRNALys ligase (AMP-forming) (No2) | pmet_r_1106 + 6.0783e-06 prot_W0TFK4 -> AMP + diphosphate + Lys-tRNA(Lys) | cytoplasm | - | MSK1 | -
r_0861No2: Isocitrate:NADP+ oxidoreductase (decarboxylating) (No2) | 4.7646e-06 prot_W0TBI1 + pmet_r_0861 -> 2-oxoglutarate + CO2 + NADPH | cytoplasm | - | IDP2 | -
arm_r_1145: aldehyde dehydrogenase (isoamyl alcohol, NAD) (arm) | 3-methylbutanal + H+ + NADH -> pmet_r_1145 | cytoplasm | - | ADH1 or ADH2 or ADH3 or ADH4 or ADH4a or SFA1 or adh | -
r_1145No1: aldehyde dehydrogenase (isoamyl alcohol, NAD) (No1) | 8.0515e-06 prot_W0TBC6 + pmet_r_1145 -> isoamylol + NAD | cytoplasm | - | ADH1 | -
r_1145No2: aldehyde dehydrogenase (isoamyl alcohol, NAD) (No2) | 8.0515e-06 prot_W0TDP8 + pmet_r_1145 -> isoamylol + NAD | cytoplasm | - | ADH2 | -
r_1145No3: aldehyde dehydrogenase (isoamyl alcohol, NAD) (No3) | 8.0515e-06 prot_W0TG45 + pmet_r_1145 -> isoamylol + NAD | cytoplasm | - | ADH3 | -
r_1145No4: aldehyde dehydrogenase (isoamyl alcohol, NAD) (No4) | 8.0515e-06 prot_W0T723 + pmet_r_1145 -> isoamylol + NAD | cytoplasm | - | ADH4 | -
r_1145No5: aldehyde dehydrogenase (isoamyl alcohol, NAD) (No5) | 8.0515e-06 prot_W0T5Y2 + pmet_r_1145 -> isoamylol + NAD | cytoplasm | - | ADH4a | -
r_1145No6: aldehyde dehydrogenase (isoamyl alcohol, NAD) (No6) | 8.0515e-06 prot_W0TFU0 + pmet_r_1145 -> isoamylol + NAD | cytoplasm | - | SFA1 | -
r_1145No7: aldehyde dehydrogenase (isoamyl alcohol, NAD) (No7) | 8.0515e-06 prot_W0TC93 + pmet_r_1145 -> isoamylol + NAD | cytoplasm | - | adh | -
r_0800_REVNo2: L-Phenylalanine:2-oxoglutarate aminotransferase (reversible) (No2) | 4.1459e-07 prot_W0T8Z5 + pmet_r_0800_REV -> 2-oxoglutarate + L-phenylalanine | cytoplasm | - | AAT2 | -
r_0800_REVNo3: L-Phenylalanine:2-oxoglutarate aminotransferase (reversible) (No3) | 4.1459e-07 prot_W0T517 + pmet_r_0800_REV -> 2-oxoglutarate + L-phenylalanine | cytoplasm | - | ARO8 | -
r_0800_REVNo4: L-Phenylalanine:2-oxoglutarate aminotransferase (reversible) (No4) | 4.1459e-07 prot_W0TBP5 + pmet_r_0800_REV -> 2-oxoglutarate + L-phenylalanine | cytoplasm | - | ARO8 | -
r_0663No2: 3-sulfino-L-alanine:2-oxoglutarate aminotransferase (No2) | 8.6266e-07 prot_W0T8Z5 + pmet_r_0663 -> 3-sulfinylpyruvate + L-glutamate | cytoplasm | - | AAT2 | -
r_0701: L-Isoleucine:tRNA(Ile) ligase (AMP-forming) | ATP + L-isoleucine + tRNA(Ile), cytoplasmic -> AMP + diphosphate + Ile-tRNA(Ile) | cytoplasm | - | ILS1 or ISM1 | -
r_0662No2: L-cysteate:2-oxoglutarate aminotransferase (No2) | 8.6266e-07 prot_W0T8Z5 + pmet_r_0662 -> 3-sulfopyruvate + L-glutamate | cytoplasm | - | AAT2 | -
r_0651_REVNo2: L-cysteine:2-oxoglutarate aminotransferase (reversible) (No2) | 4.8393e-07 prot_W0T8Z5 + pmet_r_0651_REV -> 2-oxoglutarate + L-cysteine | cytoplasm | - | AAT2 | -
r_0642: 3-Mercaptopyruvate:cyanide sulfurtransferase | mercaptopyruvate + sulphite -> H+ + pyruvate + thiosulfate | cytoplasm | - | TUM1 | -
r_0649_REV: L-Cysteine hydrogen-sulfide-lyase (deaminating; pyruvate-forming) (reversible) | ammonium + H+ + hydrogen sulfide + pyruvate -> H2O + L-cysteine | cytoplasm | - | CYS3 or KLMA_80406 or STR3 | -
r_1166_REV: D-alanine:oxygen oxidoreductase (deaminating) (reversible) | ammonium + hydrogen peroxide + pyruvate -> D-alanine + H2O + oxygen | cytoplasm | - | DAO1 or dao1 or dao1 | -
r_1166: D-alanine:oxygen oxidoreductase (deaminating) | D-alanine + H2O + oxygen -> ammonium + hydrogen peroxide + pyruvate | cytoplasm | - | DAO1 or dao1 or dao1 | -
arm_r_0001: pyruvate:thiamin diphosphate acetaldehydetransferase (decarboxylating) (arm) | pyruvate + TDP -> pmet_r_0001 | cytoplasm | - | ILV2 or ILV6 or PDC1 | -
r_0001No1: pyruvate:thiamin diphosphate acetaldehydetransferase (decarboxylating) (No1) | pmet_r_0001 + 1.7253e-05 prot_W0T7M0 -> 2-(alpha-hydroxyethyl)thiamine diphosphate + CO2 + H+ | cytoplasm | - | ILV2 | -
r_0018: 2-(alpha-hydroxyethyl)thiamine diphosphate[c]=>acetaldehyde[c]+TDP[c] | 2-(alpha-hydroxyethyl)thiamine diphosphate + 2 H+ -> acetaldehyde + TDP | cytoplasm | - | PDC1 | -
arm_r_0925: ATP:thiamine-diphosphate phosphotransferase (arm) | ATP + TDP -> pmet_r_0925 | cytoplasm | - | KLMA_40487 or THI80 | -
r_0925No1: ATP:thiamine-diphosphate phosphotransferase (No1) | pmet_r_0925 + 0.0040258 prot_W0TCH6 -> ADP + 2 H+ + TTP | cytoplasm | - | KLMA_40487 | -
r_0925No2: ATP:thiamine-diphosphate phosphotransferase (No2) | pmet_r_0925 + 0.0040258 prot_W0TA94 -> ADP + 2 H+ + TTP | cytoplasm | - | THI80 | -
r_0001No2: pyruvate:thiamin diphosphate acetaldehydetransferase (decarboxylating) (No2) | pmet_r_0001 + 1.7253e-05 prot_W0T8S2 -> 2-(alpha-hydroxyethyl)thiamine diphosphate + CO2 + H+ | cytoplasm | - | ILV6 | -
r_0001No3: pyruvate:thiamin diphosphate acetaldehydetransferase (decarboxylating) (No3) | pmet_r_0001 + 1.7253e-05 prot_W0TEZ4 -> 2-(alpha-hydroxyethyl)thiamine diphosphate + CO2 + H+ | cytoplasm | - | PDC1 | -
r_0039No1: Pyruvate:carbon-dioxide ligase (ADP-forming) (No1) | ATP + bicarbonate + pyruvate + 4.6296e-06 prot_W0T3B0 -> ADP + H+ + oxaloacetate + phosphate | cytoplasm | - | PYC2 | -
r_0126: oxaloacetate carboxy-lyase (pyruvate-forming) | H+ + oxaloacetate -> CO2 + pyruvate | cytoplasm | - | MAE1 | -
arm_r_0609_REV: L-serine ammonia-lyase (reversible) (arm) | ammonium + pyruvate -> pmet_r_0609_REV | cytoplasm | - | CHA1 or ILV1 or SDL1 | -
r_0609_REVNo1: L-serine ammonia-lyase (reversible) (No1) | 9.6787e-07 prot_W0T2K0 + pmet_r_0609_REV -> L-serine | cytoplasm | - | CHA1 | -
r_0647: acetyl-CoA:L-serine O-acetyltransferase | acetyl-CoA + L-serine -> CoA + O-acetyl-L-serine | cytoplasm | - | - | -
r_0665: O3-Acetyl-L-serine acetate-lyase (adding hydrogen sulfide) | H+ + O-acetyl-L-serine + thiosulfate -> acetate + S-sulfo-L-cysteine | cytoplasm | - | STR2 | -
r_0669: O3-acetyl-L-serine:thiosulfate 2-amino-2-carboxyethyltransferase (reducing, L-cysteine-forming); | O-acetyl-L-serine + thiosulfate + TRX1 -> acetate + L-cysteine + sulphite + TRX1 disulphide | cytoplasm | - | KLMA_40047 or MET17 or cysB | -
r_0562: 2'-Deoxyuridine 5'-triphosphate:oxydized-thioredoxin 2'-oxidoreductase | dUTP + H2O + TRX1 disulphide -> H+ + TRX1 + UTP | cytoplasm | - | TRX2 | -
r_0523: UTP phosphohydrolase | H2O + UTP -> H+ + phosphate + UDP | cytoplasm | - | YND1 | -
r_0562_REV: 2'-Deoxyuridine 5'-triphosphate:oxydized-thioredoxin 2'-oxidoreductase (reversible) | H+ + TRX1 + UTP -> dUTP + H2O + TRX1 disulphide | cytoplasm | - | TRX2 | -
r_0573: dUTP nucleotidohydrolase | dUTP + H2O -> diphosphate + dUMP + 2 H+ | cytoplasm | - | DUT1 | -
r_0572: ATP:dUMP phosphotransferase | ATP + dUMP -> ADP + dUDP | cytoplasm | - | CDC8 | -
arm_r_0575: 2'-Deoxyuridine 5'-monophosphate phosphohydrolase (arm) | dUMP + H2O -> pmet_r_0575 | cytoplasm | - | ISN1 or SDT1 | -
r_0575No1: 2'-Deoxyuridine 5'-monophosphate phosphohydrolase (No1) | 2.9869e-06 prot_W0TA80 + pmet_r_0575 -> 2'-deoxyuridine + phosphate | cytoplasm | - | ISN1 | -
r_0581No1: deoxyuridine:orthophosphate 2-deoxy-D-ribosyltransferase; (No1) | 2'-deoxyuridine + phosphate + 4.9603e-06 prot_W0TEM5 -> 2-deoxy-D-ribose 1-phosphate + uracil | cytoplasm | - | PNP1 | -
r_0583_REVNo1: uracil hydro-lyase (adding D-ribose 5-phosphate;pseudouridine-5'-phosphate-forming) (reversible) (No1) | D-ribose 5-phosphate + uracil + 7.6947e-07 prot_W0THM4 -> H2O + pseudouridine 5-phosphate | cytoplasm | - | DEG1 | -
r_0583No1: uracil hydro-lyase (adding D-ribose 5-phosphate;pseudouridine-5'-phosphate-forming) (No1) | H2O + pseudouridine 5-phosphate + 7.6947e-07 prot_W0THM4 -> D-ribose 5-phosphate + uracil | cytoplasm | - | DEG1 | -
r_0575No2: 2'-Deoxyuridine 5'-monophosphate phosphohydrolase (No2) | 2.9869e-06 prot_W0TCZ9 + pmet_r_0575 -> 2'-deoxyuridine + phosphate | cytoplasm | - | SDT1 | -
arm_r_0578: dUTP:uridine 5'-phosphotransferase (arm) | dUTP + uridine -> pmet_r_0578 | cytoplasm | - | DAS2 or URK1 | -
r_0578No1: dUTP:uridine 5'-phosphotransferase (No1) | 8.6806e-05 prot_W0TCY7 + pmet_r_0578 -> dUDP + 2 H+ + UMP | cytoplasm | - | DAS2 | -
r_0521No1: ATP:UMP phosphotransferase (No1) | ATP + UMP + 1.2801e-06 prot_W0TE67 -> ADP + UDP | cytoplasm | - | KLMA_40365 | -
arm_r_0537: Uridine 5'-monophosphate phosphohydrolase (arm) | H2O + UMP -> pmet_r_0537 | cytoplasm | - | ISN1 or SDT1 | -
r_0537No1: Uridine 5'-monophosphate phosphohydrolase (No1) | 2.9869e-06 prot_W0TA80 + pmet_r_0537 -> phosphate + uridine | cytoplasm | - | ISN1 | -
r_0545: Uridine ribohydrolase | H2O + uridine -> D-ribose + uracil | cytoplasm | - | URH1 | -
arm_r_0538: ATP:uridine 5'-phosphotransferase (arm) | ATP + uridine -> pmet_r_0538 | cytoplasm | - | DAS2 or URK1 | -
r_0538No1: ATP:uridine 5'-phosphotransferase (No1) | 8.6806e-05 prot_W0TCY7 + pmet_r_0538 -> ADP + H+ + UMP | cytoplasm | - | DAS2 | -
r_0538No2: ATP:uridine 5'-phosphotransferase (No2) | 8.6806e-05 prot_W0TEH1 + pmet_r_0538 -> ADP + H+ + UMP | cytoplasm | - | URK1 | -
arm_r_0541: UTP:uridine 5'-phosphotransferase (arm) | uridine + UTP -> pmet_r_0541 | cytoplasm | - | DAS2 or URK1 | -
r_0541No1: UTP:uridine 5'-phosphotransferase (No1) | 8.6806e-05 prot_W0TCY7 + pmet_r_0541 -> H+ + UDP + UMP | cytoplasm | - | DAS2 | -
r_0541No2: UTP:uridine 5'-phosphotransferase (No2) | 8.6806e-05 prot_W0TEH1 + pmet_r_0541 -> H+ + UDP + UMP | cytoplasm | - | URK1 | -
arm_r_0542: GTP:uridine 5'-phosphotransferase (arm) | GTP + uridine -> pmet_r_0542 | cytoplasm | - | DAS2 or URK1 | -
r_0542No1: GTP:uridine 5'-phosphotransferase (No1) | 8.6806e-05 prot_W0TCY7 + pmet_r_0542 -> GDP + 2 H+ + UMP | cytoplasm | - | DAS2 | -
r_0542No2: GTP:uridine 5'-phosphotransferase (No2) | 8.6806e-05 prot_W0TEH1 + pmet_r_0542 -> GDP + 2 H+ + UMP | cytoplasm | - | URK1 | -
arm_r_0543: ITP:uridine 5'-phosphotransferase (arm) | ITP + uridine -> pmet_r_0543 | cytoplasm | - | DAS2 or URK1 | -
r_0543No1: ITP:uridine 5'-phosphotransferase (No1) | 8.6806e-05 prot_W0TCY7 + pmet_r_0543 -> H+ + IDP + UMP | cytoplasm | - | DAS2 | -
r_0465: IDP phosphohydrolase | H2O + IDP -> H+ + IMP + phosphate | cytoplasm | - | GDA1 or YND1 | -
r_0472: IMP:diphosphate phospho-D-ribosyltransferase | diphosphate + IMP -> hypoxanthine + PRPP | cytoplasm | - | HPT1 or XPT1 | -
arm_r_0469: Inosine 5'-monophosphate phosphohydrolase (arm) | H2O + IMP -> pmet_r_0469 | cytoplasm | - | ISN1 or SDT1 | -
r_0469No1: Inosine 5'-monophosphate phosphohydrolase (No1) | 2.9869e-06 prot_W0TA80 + pmet_r_0469 -> inosine + phosphate | cytoplasm | - | ISN1 | -
r_0469No2: Inosine 5'-monophosphate phosphohydrolase (No2) | 2.9869e-06 prot_W0TCZ9 + pmet_r_0469 -> inosine + phosphate | cytoplasm | - | SDT1 | -
r_0473No1: IMP:L-aspartate ligase (GDP-forming) (No1) | GTP + IMP + L-aspartate + 5.0505e-05 prot_W0TGM4 -> adenylo-succinate + GDP + 3 H+ + phosphate | cytoplasm | - | KLMA_50610 | -
r_0468No1: N6-(1,2-dicarboxyethyl)AMP AMP-lyase (fumarate-forming) (No1) | adenylo-succinate + 3.7037e-05 prot_W0T7J6 -> AMP + fumarate | cytoplasm | - | ADE13 | -
r_0543No2: ITP:uridine 5'-phosphotransferase (No2) | 8.6806e-05 prot_W0TEH1 + pmet_r_0543 -> H+ + IDP + UMP | cytoplasm | - | URK1 | -
arm_r_0548: dATP:uridine 5'-phosphotransferase (arm) | dATP + uridine -> pmet_r_0548 | cytoplasm | - | DAS2 or URK1 | -